Glycerophospholipid metabolism in Bacillus subtilis subsp. subtilis 6051-HGW
Subsystem of Path2Models BMID000000142249, a genome-scale metabolic model of Bacillus subtilis subsp. subtilis 6051-HGW. It holds 21 reactions and 16 genes.
The model assigns no subsystems; reactions are grouped by the KEGG pathway of their KEGG reaction, so a group may be only a fragment of its pathway. Arrows are two-way because the pipeline did not curate directions.

reaction | equation | compartment | EC | gene rule | PMID
CDP-diacylglycerol:L-serine 3-phosphatidyltransferase | H(+) + CMP + 3-sn-phosphatidyl-L-serine <=> a CDP-diacylglycerol + L-serine | intracellular | 2.7.8.8 | BSU6051_02270 | -
CTP:phosphatidate cytidyltransferase | H(+) + diphosphate(3-) + a CDP-diacylglycerol <=> H(+) + a 1,2-diacylglycerol-3-phosphate + CTP(3-) | intracellular | 2.7.7.41 | BSU6051_16540 | -
acyl-CoA:1-acyl-sn-glycerol-3-phosphate 2-O-acyltransferase | a 1,2-diacylglycerol-3-phosphate + CoA <=> 1-acyl-sn-glycerol 3-phosphate + acyl-CoA | intracellular | 2.3.1.51 | BSU6051_09540 | -
acyl-CoA:sn-glycerol-3-phosphate 1-O-acyltransferase | CoA + 1-acyl-sn-glycerol 3-phosphate <=> acyl-CoA + sn-glycerol 3-phosphate(2-) | intracellular | 2.3.1.15 | BSU6051_15890 or BSU6051_18070 | -
sn-Glycero-3-phosphoethanolamine glycerophosphohydrolase | H2O + sn-glycero-3-phosphoethanolamine zwitterion <=> H(+) + ethanolamine + sn-glycerol 3-phosphate(2-) | intracellular | 3.1.4.2, 3.1.4.46 | BSU6051_02130 or BSU6051_09620 or BSU6051_24180 | -
L-1-phosphatidylethanolamine:L-serine phosphatidyltransferase | ethanolamine + 3-sn-phosphatidyl-L-serine <=> sn-glycero-3-phosphoethanolamine zwitterion + L-serine | intracellular | 2.7.8.29 | BSU6051_02290 | -
1-Acyl-sn-glycero-3-phosphoethanolamine aldehydohydrolase | H2O + 1-acyl-sn-glycero-3-phosphoethanolamine <=> H(+) + sn-glycero-3-phosphoethanolamine zwitterion + fatty acid anion | intracellular | 3.1.1.5 | BSU6051_30510 | -
L-2-Lysophosphatidylethanolamine aldehydohydrolase | H2O + 2-acyl-sn-glycero-3-phosphoethanolamine <=> sn-glycero-3-phosphoethanolamine zwitterion + fatty acid anion | intracellular | 3.1.1.5 | BSU6051_30510 | -
R02744 | H2O + 2-acylglycerophosphocholine <=> H(+) + L-alpha-glycerophosphocholine + fatty acid anion | intracellular | 3.1.1.5 | BSU6051_30510 | -
1-Acyl-sn-glycero-3-phosphocholine acylhydrolase | H2O + 1-acylglycerophosphocholine <=> L-alpha-glycerophosphocholine + fatty acid anion | intracellular | 3.1.1.4, 3.1.1.5 | BSU6051_30510 | -
sn-Glycero-3-phosphocholine glycerophosphohydrolase | H2O + L-alpha-glycerophosphocholine <=> H(+) + sn-glycerol 3-phosphate(2-) + choline | intracellular | 3.1.4.2, 3.1.4.46 | BSU6051_02130 or BSU6051_09620 or BSU6051_24180 | -
sn-Glycerol-3-phosphate:NAD+ 2-oxidoreductase | H(+) + NADH(2-) + glycerone phosphate <=> sn-glycerol 3-phosphate(2-) + NAD(+) | intracellular | 1.1.1.261, 1.1.1.8, 1.1.1.94 | BSU6051_22830 | -
sn-Glycerol-3-phosphate:NADP+ 2-oxidoreductase | H(+) + NADPH + glycerone phosphate <=> NADP(+) + sn-glycerol 3-phosphate(2-) | intracellular | 1.1.1.261, 1.1.1.94 | BSU6051_22830 | -
sn-Glycerol-3-phosphate:(acceptor) 2-oxidoreductase | H(+) + sn-glycerol 3-phosphate(2-) + FAD <=> H(+) + FADH2 + glycerone phosphate | intracellular | 1.1.5.3, 1.1.99.5 | BSU6051_09300 | -
CDP-diacylglycerol:sn-glycerol-3-phosphate 3-phosphatidyltransferase | H(+) + CMP + 3-(3-sn-phosphatidyl)-sn-glycerol 1-phosphate <=> a CDP-diacylglycerol + sn-glycerol 3-phosphate(2-) | intracellular | 2.7.8.5 | BSU6051_16920 | -
CDP-diacylglycerol:phosphatidylglycerol 3-phosphatidyltransferase | H(+) + CMP + a cardiolipin <=> a CDP-diacylglycerol + sn-glycerol 3-phosphate(2-) | intracellular | 2.7.8.-, 2.7.8.5 | BSU6051_37190 or BSU6051_37240 | -
R07390 | alditol + a cardiolipin <=> 2 sn-glycerol 3-phosphate(2-) | intracellular | 2.7.8.- | BSU6051_37190 or BSU6051_37240 | -
Phsophatidyl-L-serine carboxy-lyase | H(+) + 3-sn-phosphatidyl-L-serine <=> CO(2) + sn-glycero-3-phosphoethanolamine zwitterion | intracellular | 4.1.1.65 | BSU6051_02290 | -
ATP:1,2-diacylglycerol 3-phosphotransferase | H(+) + a 1,2-diacylglycerol-3-phosphate + ADP <=> ATP + 1,2-diacyl-sn-glycerol | intracellular | 2.7.1.107 | BSU6051_25310 | -
1,2-diacyl-sn-glycerol 3-phosphate phosphohydrolase | 1,2-diacyl-sn-glycerol + phosphate <=> a 1,2-diacylglycerol-3-phosphate + H2O | intracellular | 3.1.3.4, 3.1.3.81 | BSU6051_25310 | -
CTP:1,2-diacyl-sn-glycerol 3-phosphotransferase | H(+) + a 1,2-diacylglycerol-3-phosphate + CDP <=> 1,2-diacyl-sn-glycerol + CTP(3-) | intracellular | 2.7.1.174 | BSU6051_25310 | -

Genes: BSU6051_02270, BSU6051_09540, BSU6051_15890, BSU6051_18070, BSU6051_25310, BSU6051_02130, BSU6051_09620, BSU6051_24180, BSU6051_22830, BSU6051_09300, BSU6051_30510, BSU6051_16540, BSU6051_02290, BSU6051_16920, BSU6051_37190, BSU6051_37240